One subsystem of AGORA2 Escherichia coli KTE119, a genome-scale metabolic model of Escherichia coli KTE119, version 2.01: 31 reactions and 36 genes.

1. acyl-CoA dehydrogenase (Isobutiryl-CoA), EC 1.3.8.1
   2 isobutyryl-CoA(4-) + O2 -> 2 2-Methylprop-2-enoyl-CoA + 2 Water  (cytosol)
   Genes: A1Y7_RS20890
   MetaNetX MNXR428

2. (2S)-alpha-Leucine 2,3-aminomutase
   L-leucine <-> (3R)-beta-Leucine  (cytosol)
   Genes: A1Y7_RS10190

3. dihydroxy-acid dehydratase (2,3-dihydroxy-3-methylbutanoate), EC 4.2.1.9
   (R)-2,3-Dihydroxy-3-methylbutanoate -> 3-methyl-2-oxobutanoate + Water  (cytosol)
   Genes: 1182710.3.4506.peg
   MetaNetX MNXR68691

4. 3-methyl-2-oxobutanoate synthase, EC 2.3.3.13, 4.1.3.12
   3-Carboxy-3-hydroxy-4-methylpentanoate + Coenzyme A + proton <-> 3-methyl-2-oxobutanoate + Acetyl-CoA + Water  (cytosol)
   Genes: 1182710.3.450.peg
   MetaNetX MNXR3135

5. Valine Transaminase, EC 2.6.1.42, 2.6.1.6
   2-Oxoglutarate + L-valine <-> 3-methyl-2-oxobutanoate + L-glutamate  (cytosol)
   Genes: 1182710.3.4505_18.peg
   KEGG R01214; MetaNetX MNXR96230

6. Valine-pyruvate aminotransferase, reversible, EC 2.6.1.66
   Pyruvate + L-valine <-> 3-methyl-2-oxobutanoate + L-alanine  (cytosol)
   Genes: 1182710.3.4299.peg
   MetaNetX MNXR5342

7. Isoleucine Transaminase, EC 2.6.1.42
   2-Oxoglutarate + L-isoleucine <-> 3-methyl-2-oxopentanoate + L-glutamate  (cytosol)
   Genes: 1182710.3.4505_18.peg
   Rhea 24804; KEGG R02199; MetaNetX MNXR96228

8. 2-oxoisovalerate dehydrogenase (acylating; 3-methyl-2-oxopentanoate), EC 1.2.1.25
   3-methyl-2-oxopentanoate + Coenzyme A + Nicotinamide adenine dinucleotide -> 2-methylbutanoyl-CoA(4-) + Carbon dioxide + Nicotinamide adenine dinucleotide - reduced  (cytosol)
   MetaNetX MNXR79602

9. (S)-2-methylbutanoyl-CoA:oxygen 2,3-oxidoreductase, EC 1.3.8.1
   2 2-methylbutanoyl-CoA(4-) + O2 -> 2 2-methylcrotonoyl-CoA(4-) + 2 Water  (cytosol)
   Genes: A1Y7_RS20890
   MetaNetX MNXR79601

10. Leucine Transaminase, EC 2.6.1.42, 2.6.1.6, 2.6.1.67
   2-Oxoglutarate + L-leucine <-> 4-methyl-2-oxopentanoate + L-glutamate  (cytosol)
   Genes: 1182710.3.4505_18.peg
   Rhea 18324; KEGG R01090; MetaNetX MNXR96229

11. 2-oxoisovalerate dehydrogenase (acylating; 4-methyl-2-oxopentaoate), EC 1.2.1.25
   4-methyl-2-oxopentanoate + Coenzyme A + Nicotinamide adenine dinucleotide <-> Carbon dioxide + Isovaleryl-CoA + Nicotinamide adenine dinucleotide - reduced  (cytosol)
   MetaNetX MNXR3955

12. 3 hydroxyisobutyrate dehydrogenase, EC 1.1.1.31
   3-hydroxy-2-methylpropanoate + Nicotinamide adenine dinucleotide -> 2-methyl-3-oxopropanoate + proton + Nicotinamide adenine dinucleotide - reduced  (cytosol)
   Genes: A1Y7_RS02335 or A1Y7_RS09820
   MetaNetX MNXR2960

13. (2R,3S)-3-methylmalate:NAD+ oxidoreductase
   D-erythro-3-Methylmalate + Nicotinamide adenine dinucleotide -> 2-Oxobutanoate + Carbon dioxide + Nicotinamide adenine dinucleotide - reduced  (cytosol)
   Genes: 1182710.3.449.peg

14. (S)-2-Aceto-2-hydroxybutanoate pyruvate-lyase (carboxylating), EC 2.2.1.6
   2-Oxobutanoate + Hydroxy ethyl Thiamin diphosphate <-> (S)-2-Aceto-2-hydroxybutanoate + Thiamine diphosphate  (cytosol)
   Genes: 1182710.3.4411_7.peg or 1182710.3.4412_6.peg or 1182710.3.4503_6.peg or 1182710.3.4504_7.peg or 1182710.3.452_6.peg or 1182710.3.453_7.peg
   MetaNetX MNXR79679

15. (S)-2-Aceto-2-hydroxybutanoate isomerase, EC 1.1.1.86, 5.4.99.3
   (S)-2-Aceto-2-hydroxybutanoate <-> (R)-3-Hydroxy-3-methyl-2-oxopentanoate  (cytosol)
   Genes: (A1Y7_RS02680 or WP_001300648.1) or (WP_001300648.1 or A1Y7_RS02680)
   MetaNetX MNXR76597

16. (R)-2,3-Dihydroxy-3-methylpentanoate:NADP+ oxidoreductase, EC 1.1.1.86
   (R)-2,3-Dihydroxy-3-methylpentanoate + Nicotinamide adenine dinucleotide phosphate <-> (R)-3-Hydroxy-3-methyl-2-oxopentanoate + proton + Nicotinamide adenine dinucleotide phosphate - reduced  (cytosol)
   Genes: (A1Y7_RS02680 or WP_001300648.1) or (WP_001300648.1 or A1Y7_RS02680)
   MetaNetX MNXR83171

17. ketol-acid reductoisomerase (2-Acetolactate), EC 1.1.1.86
   (S)-2-Aceto-2-hydroxybutanoate + proton + Nicotinamide adenine dinucleotide phosphate - reduced <-> (R)-2,3-Dihydroxy-3-methylpentanoate + Nicotinamide adenine dinucleotide phosphate  (cytosol)
   Genes: 1182710.3.4509.peg

18. Dihydroxy-acid dehydratase (2,3-dihydroxy-3-methylpentanoate), EC 4.2.1.9
   (R)-2,3-Dihydroxy-3-methylpentanoate -> 3-methyl-2-oxopentanoate + Water  (cytosol)
   Genes: 1182710.3.4506.peg
   MetaNetX MNXR79704

19. pyruvatethiamin diphosphate acetaldehydetransferase, EC 2.2.1.6
   proton + Pyruvate + Thiamine diphosphate -> Carbon dioxide + Hydroxy ethyl Thiamin diphosphate  (cytosol)
   Genes: ((A1Y7_RS21895 or A1Y7_RS03140 or WP_001300383.1 or A1Y7_RS02705) and (A1Y7_RS02710 or A1Y7_RS03135 or A1Y7_RS21900)) or (WP_000003820.1 or A1Y7_RS21730)
   MetaNetX MNXR73600

20. 2-Acetolactate pyruvate-lyase (carboxylating), EC 2.2.1.6
   (S)-2-Acetolactate + Thiamine diphosphate <-> Hydroxy ethyl Thiamin diphosphate + Pyruvate  (cytosol)
   Genes: 1182710.3.4411_7.peg or 1182710.3.4412_6.peg or 1182710.3.4503_6.peg or 1182710.3.4504_7.peg or 1182710.3.452_6.peg or 1182710.3.453_7.peg
   MetaNetX MNXR70454

21. Lipoamide synthase, EC 1.2.4.1
   S-Acetyldihydrolipoamide + Thiamine diphosphate -> Hydroxy ethyl Thiamin diphosphate + lipoamide  (cytosol)
   Genes: WP_000003820.1 or A1Y7_RS21730
   MetaNetX MNXR79609

22. 3-isopropylmalate dehydrogenase (EC 1.1.1.85)
   3-Carboxy-2-hydroxy-4-methylpentanoate + Nicotinamide adenine dinucleotide <-> 3-Carboxy-4-methyl-2-oxopentanoate + proton + Nicotinamide adenine dinucleotide - reduced  (cytosol)
   Genes: 1182710.3.449.peg
   MetaNetX MNXR3132

23. 2-Oxo-4-methyl-3-carboxypentanoate decarboxylation, EC 1.1.1.85
   3-Carboxy-4-methyl-2-oxopentanoate + proton -> 4-methyl-2-oxopentanoate + Carbon dioxide  (cytosol)
   MetaNetX MNXR3962

24. 3-isopropylmalate dehydratase, EC 4.2.1.33
   3-Carboxy-2-hydroxy-4-methylpentanoate <-> 2-Isopropylmaleate + Water  (cytosol)
   Genes: 1182710.3.447_16.peg or 1182710.3.448_15.peg
   MetaNetX MNXR3134

25. 2-isopropylmalate hydratase, EC 4.2.1.33
   2-Isopropylmaleate + Water <-> 3-Carboxy-3-hydroxy-4-methylpentanoate  (cytosol)
   Genes: 1182710.3.447_16.peg or 1182710.3.448_15.peg
   MetaNetX MNXR3133

26. ketol-acid reductoisomerase (2,3-dihydroxy-3-methylbutanoate), EC 1.1.1.86
   (R)-2,3-Dihydroxy-3-methylbutanoate + Nicotinamide adenine dinucleotide phosphate <-> (S)-2-Acetolactate + proton + Nicotinamide adenine dinucleotide phosphate - reduced  (cytosol)
   Genes: 1182710.3.4509.peg
   MetaNetX MNXR69294

27. (S)-2-Acetolactate isomerase, EC 5.4.99.3, 1.1.1.86
   (S)-2-Acetolactate <-> 2-Oxo-3-hydroxyisovalerate  (cytosol)
   Genes: 1182710.3.4509.peg
   MetaNetX MNXR74397

28. ketol-acid reductoisomerase (2,3-dihydroxy-3-methylbutanoate), EC 1.1.1.86
   (R)-2,3-Dihydroxy-3-methylbutanoate + Nicotinamide adenine dinucleotide phosphate <-> 2-Oxo-3-hydroxyisovalerate + proton + Nicotinamide adenine dinucleotide phosphate - reduced  (cytosol)
   Genes: 1182710.3.4509.peg
   MetaNetX MNXR74267

29. 2-Methylacetyl-CoA thiolase, EC 2.3.1.16
   2-methylacetoacetyl-CoA(4-) + Coenzyme A -> Acetyl-CoA + Propanoyl-CoA  (cytosol)
   Genes: WP_000438725.1 or A1Y7_RS09815 or A1Y7_RS02340 or A1Y7_RS10395 or WP_000531931.1
   MetaNetX MNXR342

30. Methylmalonyl Coenzyme A Decarboxylase, EC 4.1.1.9
   proton + (S)-methylmalonyl-CoA(5-) -> Carbon dioxide + Propanoyl-CoA  (cytosol)
   Genes: WP_000122080.1 or A1Y7_RS06905
   MetaNetX MNXR74464

31. (2R,3S)-2-methylmalyl-CoA hydro-lyase (2-methylfumaryl-CoA-forming)
   L-erythro-3-Methylmalyl-CoA <-> Water + proton + Mesaconyl-CoA  (cytosol)
   Genes: A1Y7_RS02335 or A1Y7_RS09820

Subsystem: Valine, leucine, and isoleucine metabolism